Sphingolipid metabolism in Streptococcus mitis (strain B6)
Subsystem of Path2Models BMID000000141410, a genome-scale metabolic model of Streptococcus mitis (strain B6). It holds 3 reactions and 2 genes.
The model assigns no subsystems; reactions are grouped by the KEGG pathway of their KEGG reaction, so a group may be only a fragment of its pathway. Arrows are two-way because the pipeline did not curate directions.

1. Acylneuraminyl hydrolase, EC 3.2.1.18
   H2O + GM4 <=> H(+) + N-acetylneuraminate + D-galactosyl-N-acylsphingosine  (intracellular)
   Genes: smi_0601
   KEGG R04018, R06147

2. R06099, EC 3.2.1.23
   H2O + lactosyl-N-acylsphingosine <=> beta-D-glucosyl-(1<->1)-ceramide + D-galactopyranose  (intracellular)
   Genes: smi_1534
   KEGG R03355, R06099

3. UDP-galactose:beta-D-glucosyl-(1<->1)-ceramide beta-1,4-galactosyltransferase, EC 2.4.1.274, 2.4.1.275
   H(+) + UDP + lactosyl-N-acylsphingosine <=> beta-D-glucosyl-(1<->1)-ceramide + UDP-alpha-D-galactose  (intracellular)
   Genes: smi_1534
   KEGG R03354, R06276